Cardiolipin Biosynthesis CL(i-12:0/i-13:0/i-17:0/a-21:0) (SMP0051588, PW052496)

Organism: Homo sapiens
Category: Disease

Summary:
Cardiolipin (CL) is an important component of the inner mitochondrial membrane where it constitutes about 20% of the total lipid composition. It is essential for the optimal function of numerous enzymes that are involved in mitochondrial energy metabolism. (Wikipedia) Cardiolipin biosynthesis occurs mainly in the mitochondria, but there also exists an alternative synthesis route for CDP-diacylglycerol that takes place in the endoplasmic reticulum. This second route may supplement this pathway. All membrane-localized enzymes are coloured dark green in the image. First, dihydroxyacetone phosphate (or glycerone phosphate) from glycolysis is used by the cytosolic enzyme glycerol-3-phosphate dehydrogenase [NAD(+)] to synthesize sn-glycerol 3-phosphate. Second, the mitochondrial outer membrane enzyme glycerol-3-phosphate acyltransferase esterifies an acyl-group to the sn-1 position of sn-glycerol 3-phosphate to form 1-acyl-sn-glycerol 3-phosphate (lysophosphatidic acid or LPA). Third, the enzyme 1-acyl-sn-glycerol-3-phosphate acyltransferase converts LPA into phosphatidic acid (PA or 1,2-diacyl-sn-glycerol 3-phosphate) by esterifying an acyl-group to the sn-2 position of the glycerol backbone. PA is then transferred to the inner mitochondrial membrane to continue cardiolipin synthesis. Fourth, magnesium-dependent phosphatidate cytidylyltransferase catalyzes the conversion of PA into CDP-diacylglycerol. Fifth, CDP-diacylglycerol--glycerol-3-phosphate 3-phosphatidyltransferase synthesizes phosphatidylglycerophosphate (PGP). Sixth, phosphatidylglycerophosphatase and protein-tyrosine phosphatase dephosphorylates PGP to form phosphatidylglycerol (PG). Last, cardiolipin synthase catalyzes the synthesis of cardiolipin by transferring a phosphatidyl group from a second CDP-diacylglycerol to PG. It requires a divalent metal cation cofactor. Newly synthesized cardiolipins undergo remodeling, a process carried out by the enzyme tafazzin. A mutated tafazzin gene disrupts this post-synthetic remodeling and causes Barth syndrome (BTHS), an X-linked human disease (PMID: 16973164). BTHS patients seem to lack acyl specificity and consequently, many potential cardiolipin species can exist (PMID: 16226238).

Reactions and transport:
1. NADH + Dihydroxyacetone phosphate + Hydrogen Ion => NAD + Glycerol 3-phosphate; catalyst: Glycerol-3-phosphate dehydrogenase [NAD(+)], cytoplasmic (GPD1)
2. Isododecanoyl-CoA + Glycerol 3-phosphate => Coenzyme A + LPA(i-12:0/0:0); catalyst: Glycerol-3-phosphate acyltransferase 1, mitochondrial (GPAM)
3. LPA(i-12:0/0:0) + Isotridecanoyl-CoA => PA(i-12:0/i-13:0) + Coenzyme A; catalyst: 1-acyl-sn-glycerol-3-phosphate acyltransferase epsilon (AGPAT5)
4. PA(i-12:0/i-13:0) + Cytidine triphosphate => Pyrophosphate + CDP-DG(i-12:0/i-13:0); catalyst: Phosphatidate cytidylyltransferase 2 (CDS2); EC 2.7.7.41
5. CDP-DG(i-12:0/i-13:0) + Glycerol 3-phosphate => Cytidine monophosphate + PGP(i-12:0/i-13:0); catalyst: CDP-diacylglycerol--glycerol-3-phosphate 3-phosphatidyltransferase, mitochondrial (PGS1); EC 2.7.8.5
6. Water + PGP(i-12:0/i-13:0) => PG(i-12:0/i-13:0) + Phosphate; catalyst: Phosphatidylglycerophosphatase and protein-tyrosine phosphatase 1 (PTPMT1)
7. PG(i-12:0/i-13:0) + CDP-DG(i-17:0/a-21:0) => Cytidine monophosphate + CL(i-12:0/i-13:0/i-17:0/a-21:0); catalyst: Cardiolipin synthase (CRLS1)

Linked pathways:
Glycolysis via Dihydroxyacetone phosphate

Proteins:
Phosphatidate cytidylyltransferase 2 (CDS2, O95674); Cardiolipin synthase (CRLS1, Q9UJA2); CDP-diacylglycerol--glycerol-3-phosphate 3-phosphatidyltransferase, mitochondrial (PGS1, Q32NB8); Glycerol-3-phosphate acyltransferase 1, mitochondrial (GPAM, Q9HCL2); Glycerol-3-phosphate dehydrogenase [NAD(+)], cytoplasmic (GPD1, P21695); Phosphatidylglycerophosphatase and protein-tyrosine phosphatase 1 (PTPMT1, Q8WUK0); 1-acyl-sn-glycerol-3-phosphate acyltransferase epsilon (AGPAT5, Q9NUQ2)

Metabolites:
CDP-DG(i-12:0/i-13:0); CDP-DG(i-17:0/a-21:0); CL(i-12:0/i-13:0/i-17:0/a-21:0); Coenzyme A; Cytidine monophosphate; Cytidine triphosphate; Dihydroxyacetone phosphate; Glycerol 3-phosphate; Hydrogen Ion; Isododecanoyl-CoA; Isotridecanoyl-CoA; LPA(i-12:0/0:0); NAD; NADH; PA(i-12:0/i-13:0); PG(i-12:0/i-13:0); PGP(i-12:0/i-13:0); Phosphate; Pyrophosphate; Water

References:
PMID 16678169, PMID 21173190, PMID 22409430, PMID 18238778, PMID 16460752, PMID 24549054, PMID 7772607, PMID 14702039, PMID 17974005